Tryptophan metabolism in Homo sapiens
Subsystem of blankName (saracardoso/Metabolic_Models), a genome-scale metabolic model of Homo sapiens. It holds 14 reactions and 19 genes.

1. MAR03164, EC 4.2.1.17
   crotonyl-CoA + H2O => (S)-3-hydroxybutyryl-CoA  (mitochondria)
   Genes: HADHA and EHHADH and ECHS1
   Evidence: PMID 1735445, 8012501, 8188243, 13295248

2. MAR03166, EC 1.1.1.35, 1.1.1.211
   (S)-3-hydroxybutyryl-CoA + NAD+ => acetoacetyl-CoA + H+ + NADH  (mitochondria)
   Genes: HSD17B10 and HADHA and HADH
   Evidence: PMID 10231530, 10329704, 1651711, 1735445, 6773478, 7150615, 8188243, 8687463, 9553139, 8687463, 10231530

3. MAR03885, EC 2.3.1.9
   acetoacetyl-CoA + CoA <=> 2 acetyl-CoA  (mitochondria)
   Genes: ACAT1
   Evidence: PMID 10064897, 10806397, 1121274, 11330060, 15733928, 1679347, 16927236, 17236799, 1735445, 1979337, 3194209, 6131897, 6378901, 7911016, 8241273, 3709573

4. MAR04250
   2-amino-3-carboxymuconate semialdehyde => H+ + H2O + quinolinate  (cytosol) Closed in the default model.

5. MAR08091, EC 4.1.1.28
   3-hydroxy-L-kynurenine + H+ => 3-hydroxykynurenamine + CO2  (cytosol)
   Genes: DDC

6. MAR08092, EC 1.4.3.4
   3-hydroxykynurenamine + O2 => 4,8-dihydroxyquinoline + H+ + H2O2 + NH3  (cytosol)
   Genes: MAOB or MAOA

7. MAR08563, EC 1.2.1.4, 1.2.1.5
   H2O + indole-3-acetaldehyde + NAD+ => 2 H+ + indoleacetate + NADH  (mitochondria)
   Genes: ALDH2 or ALDH1B1 or ALDH7A1 Closed in the default model.

8. MAR08564, EC 2.6.1.7
   AKG + kynurenine => 4-(2-aminophenyl)-2,4-dioxobutanoate + glutamate  (cytosol)
   Genes: AADAT or KYAT3 or KYAT1 Closed in the default model.

9. MAR08565
   4-(2-aminophenyl)-2,4-dioxobutanoate => 4-hydroxy-2-quinolinecarboxylic acid + H2O  (cytosol) Closed in the default model.

10. MAR08566, EC 1.14.14.1
   H+ + melatonin + NADPH + O2 => 6-hydroxymelatonin + H2O + NADP+  (cytosol)
   Genes: CYP1B1 or CYP1A1 or CYP1A2 or CYP2C19 Closed in the default model.

11. RE2426C (MAR03119), EC 3.4.21.59
   H2O + melatonin => 6-hydroxymelatonin + 2 H+  (cytosol)
   Evidence: PMID 12044950 Closed in the default model.

12. RE2439C (MAR03120), EC 2.5.1.18
   4 H+ + 3 melatonin + 4 O2- => 3 formyl-N-acetyl-5-methoxykynurenamine + 2 H2O  (cytosol)
   Evidence: PMID 12044950

13. RE2601C (MAR03168), EC 3.4.15.1
   H2O + melatonin => H+ + melatonin radical  (cytosol)
   Evidence: PMID 12044950 Closed in the default model.

14. RE2746C (MAR03255)
   melatonin radical => cyclic-3-hydroxymelatonin + H+  (cytosol)
   Evidence: PMID 12044950 Closed in the default model.